AGORA2 Clostridium sp AT4, a genome-scale metabolic model of Clostridium sp AT4: subsystems with one or two reactions

Glutathione metabolism
- L-cysteinylglycine + H2O -> L-cysteine + Glycine in the cytosol. Alanyl Aminopeptidase (Cys-Gly) (EC 3.4.11.1, 3.4.11.2, 3.4.11.23, 3.4.13.-, 3.4.13.18), encoded by (BN3656_RS15465 or BN3656_RS13320) or BN3656_RS03290 or BN3656_RS03290.
- L-cysteinylglycine + L-glutamate -> Reduced glutathione + H2O in the cytosol. Gamma-glutamyltransferase (EC 2.3.2.2), no gene assigned.

Ascorbate and aldarate metabolism
- L-ascorbate-6-phosphate + H2O -> 3-keto-L-gulonate-6-phosphate + H+ in the cytosol. L-ascorbate 6-phosphate lactonase (EC 3.1.1.-), encoded by BN3656_RS14420 or BN3656_RS01425.

Nucleotide sugar metabolism
- dTTP + D-Glucose 1-phosphate + H+ -> dTDP-glucose(2-) + Diphosphate in the cytosol. Glucose-1-Phosphate Thymidylyltransferase (EC 2.7.7.24), encoded by BN3656_RS07185.
- dTDP-glucose(2-) -> dTDP-4-dehydro-6-deoxy-alpha-D-glucose(2-) + H2O in the cytosol. DTDPglucose 4, 6-Dehydratase (EC 4.2.1.46), encoded by BN3656_RS07190.

tRNA Charging
- ATP + L-glutamate + tRNA (Glu) -> AMP + L-Glutamyl-tRNA(Glu) + Diphosphate in the cytosol. Glutamyl-tRNA synthetase (EC 6.1.1.17), encoded by BN3656_RS03080 or BN3656_RS03080.

Histidine metabolism
- H2O + L-Histidinol phosphate -> L-Histidinol + phosphate in the cytosol. histidinol-phosphatase (EC 3.1.3.15), encoded by BN3656_RS09330.

Heme synthesis
- H2O + 4 Porphobilinogen -> Hydroxymethylbilane + 4 Ammonium in the cytosol. Hydroxymethylbilane Synthase (EC 2.5.1.61, 4.3.1.8), encoded by BN3656_RS12185.
- Hydroxymethylbilane -> H2O + Uroporphyrinogen III in the cytosol. Uroporphyrinogen-Iii Synthase (EC 4.2.1.75), encoded by BN3656_RS12180.

Squalene and cholesterol synthesis
- Isopentenyl diphosphate <-> Dimethylallyl diphosphate in the cytosol. Isopentenyl-Diphosphate D-Isomerase (EC 5.3.3.2), encoded by BN3656_RS02365.

Unassigned
- H+ + Oxaloacetate -> CO2 + Pyruvate in the cytosol. Oxaloacetate Decarboxylase (EC 1.1.1.38, 1.1.1.40, 4.1.1.-, 4.1.1.3), encoded by BN3656_RS04435 or (BN3656_RS14270 or BN3656_RS04440).
- ATP + D-glycerate -> 3-Phospho-D-glycerate + ADP + H+ in the cytosol. ATP:(R)-Glycerate 3-Phosphotransferase Ec:2.7.1.31, encoded by BN3656_RS00420.

Histone phosphorylation
- H+ + Protein N-pros-phosphohistidine + L-Sorbose <-> Protein histidine + L-Sorbose 1-phosphate in the cytosol. Protein-N(pai)-phosphohistidine:sugar N(pai)-phosphotransferase, encoded by BN3656_RS01630 or BN3656_RS04165.
- galactitol + Protein N-pros-phosphohistidine -> Galactitol 1-phosphate + Protein histidine in the cytosol. Protein-N(pai)-phosphohistidine:sugar N(pai)-phosphotransferase, encoded by BN3656_RS00830 or BN3656_RS07950 or (BN3656_RS07955 or BN3656_RS00835).

Oxidative phosphorylation
- H2O + Diphosphate -> H+ + 2 phosphate in the cytosol. Inorganic Diphosphatase (EC 3.6.1.1), encoded by BN3656_RS03495.

Selenoamino acid metabolism
- ATP + H2O + Selenide -> AMP + phosphate + Selenophosphate in the cytosol. Selenophosphate Synthase (EC 2.7.9.3), encoded by BN3656_RS09235.

ROS detoxification
- Hydrogen peroxide + Reduced thioredoxin -> 2 H2O + Oxidized thioredoxin in the cytosol. hydrogen peroxide reductase (thioredoxin) (EC 1.11.1.7), encoded by BN3656_RS01515.

Sulfur metabolism
- H+ + NADPH + Oxidized thioredoxin <-> NADP+ + Reduced thioredoxin in the cytosol. Thioredoxin reductase (EC 1.8.1.9), encoded by BN3656_RS15365.

CoA catabolism
- N-[(R)-pantothenoyl]-L-cysteinate + ATP <-> N-((R)-4-Phosphopantothenoyl)-L-cysteine + ADP + H+ in the cytosol. ATP:Pantothenate 4-Phosphotransferase (EC 2.7.1.33), encoded by BN3656_RS09895.